A KEGG organism pathway
Organism: Faucicola osloensis (Prokaryotes > Bacteria > other Gammaproteobacteria > Faucicola)
The steps and any description are KEGG's general ones. This genome's genes are matched to them by orthology.

## Reaction sequence 1
(1) ADP => dADP. dADP + Thioredoxin disulfide + H2O <=> Thioredoxin + ADP (R02017, EC 1.17.4.1). Catalysed by ribonucleoside-diphosphate reductase alpha chain: AXE82_02605; ribonucleoside-diphosphate reductase beta chain: AXE82_02460.
(2) dADP <=> dATP. ATP + dADP <=> ADP + dATP (R01137, EC 2.7.4.6). Catalysed by nucleoside-diphosphate kinase: AXE82_09330.
(3) New starting compound: GDP => dGDP. dGDP + Thioredoxin disulfide + H2O <=> GDP + Thioredoxin (R02019, EC 1.17.4.1). Catalysed by ribonucleoside-diphosphate reductase alpha chain: AXE82_02605; ribonucleoside-diphosphate reductase beta chain: AXE82_02460.
(4) dGDP <=> dGTP. ATP + dGDP <=> ADP + dGTP (R01857, EC 2.7.4.6). Catalysed by nucleoside-diphosphate kinase: AXE82_09330.
(5) New starting compound: CDP => dCDP. dCDP + Thioredoxin disulfide + H2O <=> Thioredoxin + CDP (R02024, EC 1.17.4.1). Catalysed by ribonucleoside-diphosphate reductase alpha chain: AXE82_02605; ribonucleoside-diphosphate reductase beta chain: AXE82_02460.
(6) dCDP <=> dCTP. ATP + dCDP <=> ADP + dCTP (R02326, EC 2.7.4.6). Catalysed by nucleoside-diphosphate kinase: AXE82_09330.
(7) New starting compound: UDP <=> dUDP. dUDP + Thioredoxin disulfide + H2O <=> Thioredoxin + UDP (R02018, EC 1.17.4.1). Catalysed by ribonucleoside-diphosphate reductase alpha chain: AXE82_02605; ribonucleoside-diphosphate reductase beta chain: AXE82_02460.
(8) dUDP <=> dUTP. ATP + dUDP <=> ADP + dUTP (R02331, EC 2.7.4.6). Catalysed by nucleoside-diphosphate kinase: AXE82_09330.

## Reaction sequence 2
(1) UDP <=> dUDP. Reaction R02018 (AXE82_02605, AXE82_02460), as in step 7 of reaction sequence 1.
(2) dUDP <=> dUTP. Reaction R02331 (AXE82_09330), as in step 8 of reaction sequence 1.
(3) dUTP => dUMP. dUTP + H2O <=> dUMP + Diphosphate (R02100, EC 3.6.1.23). Catalysed by dUTP diphosphatase: AXE82_09880.
(4) dUMP => dTMP. dUMP + 5,10-Methylenetetrahydrofolate <=> Dihydrofolate + dTMP (R02101, EC 2.1.1.45). Catalysed by thymidylate synthase: AXE82_08185.
(5) dTMP => dTDP. ATP + dTMP <=> ADP + dTDP (R02094, EC 2.7.4.9). Catalysed by dTMP kinase: AXE82_08630.
(6) dTDP <=> dTTP. ATP + dTDP <=> ADP + dTTP (R02093, EC 2.7.4.6). Catalysed by nucleoside-diphosphate kinase: AXE82_09330.

## Reaction sequence 3
(1) IMP => Xanthosine 5'-phosphate. IMP + NAD+ + H2O <=> Xanthosine 5'-phosphate + NADH + H+ (R01130, EC 1.1.1.205). Catalysed by IMP dehydrogenase: AXE82_00840.
(2) Xanthosine 5'-phosphate => GMP. ATP + Xanthosine 5'-phosphate + Ammonia <=> AMP + Diphosphate + GMP (R01230, EC 6.3.5.2). Catalysed by GMP synthase (glutamine-hydrolysing): guaA (AXE82_07125). Alternatively: ATP + Xanthosine 5'-phosphate + L-Glutamine + H2O <=> AMP + Diphosphate + GMP + L-Glutamate (R01231, EC 6.3.5.2). Catalysed by GMP synthase (glutamine-hydrolysing): guaA.
(3) GMP <=> GDP. ATP + GMP <=> ADP + GDP (R00332, EC 2.7.4.8). Catalysed by guanylate kinase: AXE82_10715.
(4) GDP <=> GTP. ATP + GDP <=> ADP + GTP (R00330, EC 2.7.4.6). Catalysed by nucleoside-diphosphate kinase: AXE82_09330.

## Reaction sequence 4
(1) UMP <=> UDP. ATP + UMP <=> ADP + UDP (R00158, EC 2.7.4.22). Catalysed by uridylate kinase: AXE82_00650.
(2) UDP <=> UTP. ATP + UDP <=> ADP + UTP (R00156, EC 2.7.4.6). Catalysed by nucleoside-diphosphate kinase: AXE82_09330.
(3) UTP => CTP. ATP + UTP + Ammonia <=> ADP + Orthophosphate + CTP (R00571, EC 6.3.4.2). Catalysed by CTP synthase: pyrG (AXE82_08855). Alternatively: ATP + UTP + L-Glutamine + H2O <=> ADP + Orthophosphate + CTP + L-Glutamate (R00573, EC 6.3.4.2). Catalysed by CTP synthase: pyrG.
(4) CTP <=> CDP. ATP + CDP <=> ADP + CTP (R00570, EC 2.7.4.6). Catalysed by nucleoside-diphosphate kinase: AXE82_09330.

## Reaction sequence 5 (genes listed for only part of it)
(1) AMP => IMP. Reaction R00181. No gene is listed for this step.
(2) IMP => Inosine. IMP + H2O <=> Inosine + Orthophosphate (R01126, EC 3.1.3.5). Catalysed by 5'-nucleotidase: AXE82_06475.
(3) From the substrate of step 1: AMP => Adenosine. AMP + H2O <=> Adenosine + Orthophosphate (R00183, EC 3.1.3.5). Catalysed by 5'-nucleotidase: AXE82_06475.
(4) Adenosine => Inosine. Adenosine + H2O <=> Inosine + Ammonia (R01560, EC 3.5.4.4). Catalysed by purine-nucleoside/S-methyl-5'-thioadenosine phosphorylase / adenosine deaminase: AXE82_00945.
(5) Inosine <=> Hypoxanthine. Inosine + Orthophosphate <=> Hypoxanthine + alpha-D-Ribose 1-phosphate (R01863, EC 2.4.2.1). Catalysed by purine-nucleoside/S-methyl-5'-thioadenosine phosphorylase / adenosine deaminase: AXE82_00945; purine/pyrimidine-nucleoside phosphorylase: AXE82_00870, AXE82_05505.
(6) Hypoxanthine => Xanthine. Hypoxanthine + NAD+ + H2O <=> Xanthine + NADH + H+ (R01768, EC 1.17.1.4). Catalysed by xanthine dehydrogenase YagR molybdenum-binding subunit: AXE82_06610; xanthine dehydrogenase YagS FAD-binding subunit: AXE82_06615; xanthine dehydrogenase small subunit: AXE82_11150; xanthine dehydrogenase large subunit: AXE82_11145; xanthine dehydrogenase YagT iron-sulfur-binding subunit: AXE82_06620.
(7) Xanthine => Urate. Xanthine + NAD+ + H2O <=> Urate + NADH + H+ (R02103, EC 1.17.1.4). Catalysed by xanthine dehydrogenase YagR molybdenum-binding subunit: AXE82_06610; xanthine dehydrogenase YagS FAD-binding subunit: AXE82_06615; xanthine dehydrogenase small subunit: AXE82_11150; xanthine dehydrogenase large subunit: AXE82_11145; xanthine dehydrogenase YagT iron-sulfur-binding subunit: AXE82_06620.

## Reaction sequence 6
(1) IMP => N6-(1,2-Dicarboxyethyl)-AMP. GTP + IMP + L-Aspartate <=> GDP + Orthophosphate + N6-(1,2-Dicarboxyethyl)-AMP (R01135, EC 6.3.4.4). Catalysed by adenylosuccinate synthase: AXE82_00800.
(2) N6-(1,2-Dicarboxyethyl)-AMP => AMP. N6-(1,2-Dicarboxyethyl)-AMP <=> Fumarate + AMP (R01083, EC 4.3.2.2). Catalysed by adenylosuccinate lyase: AXE82_02360.
(3) AMP <=> ADP. ATP + AMP <=> 2 ADP (R00127, EC 2.7.4.3). Catalysed by adenylate kinase: AXE82_02165.
(4) ADP <=> ATP. ATP + NDP <=> ADP + Nucleoside triphosphate (R00331, EC 2.7.4.6). Catalysed by nucleoside-diphosphate kinase: AXE82_09330.

## Reaction sequence 7 (genes listed for only part of it)
(1) GMP => Guanosine. GMP + H2O <=> Guanosine + Orthophosphate (R01227, EC 3.1.3.5). Catalysed by 5'-nucleotidase: AXE82_06475.
(2) Guanosine <=> Guanine. Guanosine + Orthophosphate <=> Guanine + alpha-D-Ribose 1-phosphate (R02147, EC 2.4.2.1). Catalysed by purine-nucleoside/S-methyl-5'-thioadenosine phosphorylase / adenosine deaminase: AXE82_00945; purine/pyrimidine-nucleoside phosphorylase: AXE82_00870, AXE82_05505.
(3) Guanine => Xanthine. Reaction R01676. No gene is listed for this step.
(4) Xanthine => Urate. Reaction R02103 (AXE82_06610, AXE82_06615, AXE82_11150, AXE82_11145, AXE82_06620), as in step 7 of reaction sequence 5.

## Further reactions
* Adenine <=> AMP. AMP + Diphosphate <=> Adenine + 5-Phospho-alpha-D-ribose 1-diphosphate (R00190, EC 2.4.2.7). Catalysed by adenine phosphoribosyltransferase: AXE82_01260.
* Hypoxanthine => IMP. IMP + Diphosphate <=> Hypoxanthine + 5-Phospho-alpha-D-ribose 1-diphosphate (R01132, EC 2.4.2.8). Catalysed by hypoxanthine phosphoribosyltransferase: AXE82_01600.
* dGTP => Deoxyguanosine. dGTP + H2O <=> Deoxyguanosine + Triphosphate (R01856, EC 3.1.5.1). Catalysed by dGTPase: AXE82_02210.
* dGMP => Deoxyguanosine. dGMP + H2O <=> Deoxyguanosine + Orthophosphate (R01968, EC 3.1.3.5). Catalysed by 5'-nucleotidase: AXE82_06475.
* Guanine => GMP. GMP + Diphosphate <=> Guanine + 5-Phospho-alpha-D-ribose 1-diphosphate (R01229, EC 2.4.2.8). Catalysed by hypoxanthine phosphoribosyltransferase: AXE82_01600.
* dGMP <=> dGDP. ATP + dGMP <=> ADP + dGDP (R02090, EC 2.7.4.8). Catalysed by guanylate kinase: AXE82_10715.
* Uracil => UMP. UMP + Diphosphate <=> Uracil + 5-Phospho-alpha-D-ribose 1-diphosphate (R00966, EC 2.4.2.9). Catalysed by uracil phosphoribosyltransferase: upp (AXE82_03405).
* UMP => Uridine. UMP + H2O <=> Uridine + Orthophosphate (R00963, EC 3.1.3.5). Catalysed by 5'-nucleotidase: AXE82_06475.
* Uridine <=> Uracil. Uridine + Orthophosphate <=> Uracil + alpha-D-Ribose 1-phosphate (R01876, EC 2.4.2.2). Catalysed by purine/pyrimidine-nucleoside phosphorylase: AXE82_00870, AXE82_05505.
* CMP => Cytidine. CMP + H2O <=> Cytidine + Orthophosphate (R00511, EC 3.1.3.5). Catalysed by 5'-nucleotidase: AXE82_06475.
* CMP <=> CDP. ATP + CMP <=> ADP + CDP (R00512, EC 2.7.4.25). Catalysed by CMP/dCMP kinase: AXE82_10260.
* Cytidine <=> Cytosine. Cytidine + Orthophosphate <=> Cytosine + alpha-D-Ribose 1-phosphate (R02296, EC 2.4.2.2). Catalysed by purine/pyrimidine-nucleoside phosphorylase: AXE82_00870, AXE82_05505.
* dUMP => dUDP. ATP + dUMP <=> ADP + dUDP (R02098, EC 2.7.4.9). Catalysed by dTMP kinase: AXE82_08630.
* dUMP => Deoxyuridine. dUMP + H2O <=> Deoxyuridine + Orthophosphate (R02102, EC 3.1.3.5). Catalysed by 5'-nucleotidase: AXE82_06475.
* dCMP => Deoxycytidine. dCMP + H2O <=> Deoxycytidine + Orthophosphate (R01664, EC 3.1.3.5). Catalysed by 5'-nucleotidase: AXE82_06475.
* dCMP <=> dCDP. ATP + dCMP <=> ADP + dCDP (R01665, EC 2.7.4.25). Catalysed by CMP/dCMP kinase: AXE82_10260.
* dCTP => dUTP. dCTP + H2O <=> dUTP + Ammonia (R02325, EC 3.5.4.13). Catalysed by dCTP deaminase: dcd (AXE82_00005).
* dTMP => Thymidine. dTMP + H2O <=> Thymidine + Orthophosphate (R01569, EC 3.1.3.5). Catalysed by 5'-nucleotidase: AXE82_06475.
* Thymidine <=> Thymine. Thymidine + Orthophosphate <=> Thymine + 2-Deoxy-D-ribose 1-phosphate (R01570, EC 2.4.2.2). Catalysed by purine/pyrimidine-nucleoside phosphorylase: AXE82_00870, AXE82_05505.
* dTTP => dTMP. dTTP + H2O <=> dTMP + Diphosphate (R11323, EC 3.6.1.9, 3.6.1.-). Catalysed by nucleoside triphosphate diphosphatase: AXE82_07590; nucleoside triphosphate pyrophosphatase: AXE82_04515.
* Adenosine <=> Adenine. Adenosine + Orthophosphate <=> Adenine + alpha-D-Ribose 1-phosphate (R01561, EC 2.4.2.1). Catalysed by purine-nucleoside/S-methyl-5'-thioadenosine phosphorylase / adenosine deaminase: AXE82_00945; purine/pyrimidine-nucleoside phosphorylase: AXE82_00870, AXE82_05505.
* Xanthine => Xanthosine 5'-phosphate. Xanthosine 5'-phosphate + Diphosphate <=> Xanthine + 5-Phospho-alpha-D-ribose 1-diphosphate (R02142, EC 2.4.2.8). Catalysed by hypoxanthine phosphoribosyltransferase: AXE82_01600.
* Xanthosine 5'-phosphate => Xanthosine. Xanthosine 5'-phosphate + H2O <=> Xanthosine + Orthophosphate (R02719, EC 3.1.3.5). Catalysed by 5'-nucleotidase: AXE82_06475.
* Xanthosine <=> Xanthine. Xanthosine + Orthophosphate <=> Xanthine + alpha-D-Ribose 1-phosphate (R02297, EC 2.4.2.1). Catalysed by purine/pyrimidine-nucleoside phosphorylase: AXE82_00870, AXE82_05505.
* ATP => AMP. ATP + H2O <=> AMP + Diphosphate (R00087, EC 3.6.1.9). Catalysed by nucleoside triphosphate diphosphatase: AXE82_07590.
* GTP => GMP. GTP + H2O <=> GMP + Diphosphate (R00426, EC 3.6.1.9). Catalysed by nucleoside triphosphate diphosphatase: AXE82_07590.
* UTP => UMP. UTP + H2O <=> UMP + Diphosphate (R00662, EC 3.6.1.9, 3.6.1.-). Catalysed by nucleoside triphosphate diphosphatase: AXE82_07590; nucleoside triphosphate pyrophosphatase: AXE82_04515.
* CTP => CMP. CTP + H2O <=> CMP + Diphosphate (R00515, EC 3.6.1.9, 3.6.1.-). Catalysed by nucleoside triphosphate diphosphatase: AXE82_07590; nucleoside triphosphate pyrophosphatase: AXE82_04515.
* XTP => Xanthosine 5'-phosphate. XTP + H2O <=> Xanthosine 5'-phosphate + Diphosphate (R02720, EC 3.6.1.66). Catalysed by XTP/dITP diphosphohydrolase: AXE82_06260.
* dIDP <=> dITP. ATP + dIDP <=> ADP + dITP (R03530, EC 2.7.4.6). Catalysed by nucleoside-diphosphate kinase: AXE82_09330.
* dITP => 2'-Deoxyinosine 5'-phosphate. dITP + H2O <=> 2'-Deoxyinosine 5'-phosphate + Diphosphate (R03531, EC 3.6.1.66). Catalysed by XTP/dITP diphosphohydrolase: AXE82_06260.
* 2'-Deoxyinosine 5'-phosphate => Deoxyinosine. 2'-Deoxyinosine 5'-phosphate + H2O <=> Deoxyinosine + Orthophosphate (R12958, EC 3.1.3.5). Catalysed by 5'-nucleotidase: AXE82_06475.
* IDP <=> ITP. ATP + IDP <=> ADP + ITP (R00722, EC 2.7.4.6). Catalysed by nucleoside-diphosphate kinase: AXE82_09330.
* dAMP <=> dADP. ATP + dAMP <=> ADP + dADP (R01547, EC 2.7.4.3). Catalysed by adenylate kinase: AXE82_02165.
* dAMP => Deoxyadenosine. dAMP + H2O <=> Deoxyadenosine + Orthophosphate (R02088, EC 3.1.3.5). Catalysed by 5'-nucleotidase: AXE82_06475.

This pathway is Nucleotide metabolism - Faucicola osloensis.
KEGG pathway mos01232
Class: Pathway map

## Modules complete in this genome
* Adenine ribonucleotide biosynthesis, IMP => ADP,ATP (M00049)
* Guanine ribonucleotide biosynthesis, IMP => GDP,GTP (M00050)
* Pyrimidine ribonucleotide biosynthesis, UMP => UDP/UTP,CDP/CTP (M00052)
* Deoxyribonucleotide biosynthesis, ADP/GDP/CDP/UDP => dATP/dGTP/dCTP/dUTP (M00053)
* Pyrimidine deoxyribonucleotide biosynthesis, UDP => dTTP (M00938)
* Adenine ribonucleotide degradation, AMP => Urate (M00958)
